One subsystem of AGORA2 Staphylococcus aureus M0328, a genome-scale metabolic model of Staphylococcus aureus M0328, version 2.01: 19 reactions and 20 genes.

- 5 Methyltetrahydropteroyltri L glutamate + S-Adenosyl-L-homocysteine + H+ <=> S-Adenosyl-L-methionine + Tetrahydropteroyltri L glutamate in the cytosol. Methyltransferase (EC 2.1.1.-), encoded by SYG_RS16990. MetaNetX MNXR29256.
- S-Adenosyl-L-homocysteine + H2O <=> Adenine + S-Ribosyl-L-homocysteine in the cytosol. S-adenosylhomocysteine nucleosidase reversible (EC 3.2.2.9), encoded by SYG_RS09760 and SYG_RS09760. MetaNetX MNXR579.
- S-Ribosyl-L-homocysteine => 4,5-dihydroxy-2,3-pentanedione + L-homocysteine in the cytosol. S-ribosylhomocysteine cleavage enzyme (EC 4.4.1.21), encoded by SYG_RS12430. MetaNetX MNXR4623.
- L-homocysteine + L-serine => L-cystathionine + H2O in the cytosol. Cystathionine Beta-Synthase (EC 4.2.1.22), encoded by 1157021.3.2655_8.peg or 1157021.3.2709_5.peg. Rhea 10115; KEGG R01290; MetaNetX MNXR97019.
- L-cystathionine + H2O => 2-Oxobutanoate + L-cysteine + Ammonium in the cytosol. Cystathionine G-Lyase (EC 4.4.1.1), encoded by SYG_RS17370. Rhea 14008; KEGG R01001; MetaNetX MNXR97012.
- H2O + O-Succinyl-L-homoserine <=> 2-Oxobutanoate + H+ + Ammonium + Succinate in the cytosol. O-succinylhomoserine lyase (elimination), reversible (EC 4.2.99.9), encoded by SYG_RS17005. MetaNetX MNXR84197.
- L-cysteine + O-Succinyl-L-homoserine <=> L-cystathionine + H+ + Succinate in the cytosol. O-succinylhomoserine lyase reversible (EC 4.2.99.9), encoded by SYG_RS17005. MetaNetX MNXR15065.
- L-cystathionine + H2O => L-homocysteine + Ammonium + Pyruvate in the cytosol. cystathionine b-lyase (EC 4.4.1.8), encoded by SYG_RS17000. MetaNetX MNXR93712.
- 5-Methyltetrahydrofolate + L-homocysteine => H+ + L-methionine + 5,6,7,8-Tetrahydrofolate in the cytosol. Methionine Synthase (EC 2.1.1.13), no gene assigned. Rhea 11175; KEGG R00946; MetaNetX MNXR101481.
- ATP + H2O + L-methionine => S-Adenosyl-L-methionine + phosphate + Diphosphate in the cytosol. Methionine Adenosyltransferase (EC 2.5.1.6), encoded by SYG_RS10700. Rhea 21083; KEGG R00177; MetaNetX MNXR101407.
- L-Methionine Sulfoxide + Reduced thioredoxin <=> H2O + L-methionine + Oxidized thioredoxin in the cytosol. L-methionine-S-oxide reductase, reversible (EC 1.8.4.13, 1.8.4.14), encoded by SYG_RS08605 or SYG_RS15020. MetaNetX MNXR83306.
- O-Acetyl-L-serine + Reduced thioredoxin + thiosulfate(2-) <=> Acetate + L-cysteine + H+ + Sulfite + Oxidized thioredoxin in the cytosol. cysteine synthase (Thiosulfate) (EC 2.5.1.47), encoded by SYG_RS17655 or SYG_RS15815. MetaNetX MNXR82091.
- L-cysteine + H2O => Hydrogen sulfide + Ammonium + Pyruvate in the cytosol. Cysteine Desulfhydrase (EC 4.4.1.1), encoded by SYG_RS17370 or SYG_RS17000. MetaNetX MNXR82085.
- O-Acetyl-L-serine + Hydrogen sulfide => Acetate + L-cysteine + H+ in the cytosol. cysteine synthase (EC 2.5.1.47), encoded by 1157021.3.2655_8.peg or 1157021.3.2709_5.peg. MetaNetX MNXR30965.
- O-Acetyl-L-homoserine + L-cysteine => Acetate + L-cystathionine + H+ in the cytosol. O-Acetyl-L-homoserine succinate-lyase (adding cysteine) (EC 2.5.1.48), encoded by 1157021.3.2581.peg. MetaNetX MNXR79604.
- 5 Methyltetrahydropteroyltri L glutamate + L-homocysteine => L-methionine + Tetrahydropteroyltri L glutamate in the cytosol. 5 methyltetrahydropteroyltriglutamate homocysteine S methyltransferase (EC 2.1.1.14), encoded by 1157021.3.2578_18.peg. MetaNetX MNXR7613.
- Acetyl-CoA + L-homoserine <=> O-Acetyl-L-homoserine + CoA in the cytosol. homoserine O-trans-acetylase (EC 2.3.1.31), encoded by 1157021.3.2246.peg. MetaNetX MNXR3046.
- Acetyl-CoA + L-serine => O-Acetyl-L-serine + CoA in the cytosol. Serine acetyltransferase (EC 2.3.1.30), encoded by 1157021.3.12_1.peg or 1157021.3.885_3.peg. MetaNetX MNXR4808.
- L-serine => Ammonium + Pyruvate in the cytosol. L-Serine Ammonia-Lyase Ec:4.3.1.17, encoded by SYG_RS14370 and SYG_RS14365. MetaNetX MNXR84190.

Subsystem: Methionine and cysteine metabolism